One subsystem of LPL_MD1 (Devlin-Moyer/macaw), a genome-scale metabolic model of Lactiplantibacillus plantarum WCFS1: 258 reactions and 233 genes (part 1 of 2).

1. Diphosphate transport in via ABC system
   ATP [cytosol] + H2O [cytosol] + Diphosphate [extracellular space] → ADP [cytosol] + Diphosphate [cytosol] + Phosphate [cytosol] + H+ [cytosol]
   Genes: lp_0733 and unknown gene and lp_0747 and lp_0750 and lp_0749 and lp_0748

2. CTP synthase  NH3, EC 6.3.4.2
   ATP + Ammonium + UTP → ADP + CTP + Phosphate + 2 H+  (cytosol)
   Genes: lp_0481

3. CDP Diacylglycerol synthetase Lactis specific
   CTP + H+ + 0.01 Phosphatidic acid Lactis specific ⇌ 0.01 CDPdiacylglycerol lactis specific + Diphosphate  (cytosol)
   Genes: lp_2050

4. Phosphatidylglycerol synthase lactis specific
   0.01 CDPdiacylglycerol lactis specific + Glycerol 3-phosphate ⇌ 0.01 Phosphatidylglycerophosphate lactis specific + CMP + H+  (cytosol)
   Genes: lp_2303

5. Glycerol-3-phosphate cytidylyltransferase, EC 2.7.7.39
   CTP + Glycerol 3-phosphate + H+ → CDPglycerol + Diphosphate  (cytosol)
   Genes: lp_1248

6. CDP glycerol glycerophosphotransferase
   CDPglycerol + Undecaprenyl diphospho N acetylglucosamine N acetylmannosamine → Undecaprenyl diphospho N acetylglucosamine N acetylmannosamine glycerolphosphate + CMP + H+  (cytosol)
   Genes: lp_0268

7. CDP ribitol phosphoribitoltransferase 25 units with ribitol P
   Undecaprenyl diphospho N acetylglucosamine N acetylmannosamine glycerolphosphate + 25 CDPribitol → 25 CMP + 25 H+ + Undecaprenyl teichoic acid with ribitol  (cytosol)
   Genes: lp_0344 and unknown gene and lp_1819

8. Salicin 6 phosphate glucohydrolase, EC 3.2.1.86
   H2O + Salicin 6-phosphate → 2 Hydroxymethyl phenol + D-Glucose 6-phosphate  (cytosol)
   Genes: lp_2777

9. Glucose 6 phosphate isomerase, EC 5.1.3.15, 5.3.1.9
   D-Glucose 6-phosphate ⇌ Beta D glucose 6 phosphate  (cytosol)
   Genes: lp_2502

10. B phosphoglucomutase, EC 5.4.2.6
   Beta D glucose 6 phosphate ⇌ Beta D Glucose 1 phosphate  (cytosol)
   Genes: lp_0027

11. Maltose phosphorylase, EC 2.4.1.8
   Maltose + Phosphate ⇌ Beta D Glucose 1 phosphate + D-Glucose  (cytosol)
   Genes: lp_0181 or lp_0028

12. Hexokinase (D-glucose:ATP), EC 2.7.1.1, 2.7.1.2
   ATP + D-Glucose → ADP + D-Glucose 6-phosphate + H+  (cytosol)
   Genes: lp_1573

13. Phosphoglucomutase, EC 5.4.2.2, 5.4.2.5, 5.4.2.8
   D-Glucose 1-phosphate ⇌ D-Glucose 6-phosphate  (cytosol)
   Genes: lp_0820

14. Glucose 6-phosphate dehydrogenase, EC 1.1.1.363, 1.1.1.49
   Nicotinamide adenine dinucleotide phosphate + D-Glucose 6-phosphate ⇌ 6-phospho-D-glucono-1,5-lactone + Nicotinamide adenine dinucleotide phosphate - reduced + H+  (cytosol)
   Genes: lp_2681

15. 6-phosphogluconolactonase, EC 3.1.1.31
   6-phospho-D-glucono-1,5-lactone + H2O → H+ + 6-Phospho-D-gluconate  (cytosol)
   Genes: lp_2219

16. Phosphogluconate dehydrogenase, EC 1.1.1.351, 1.1.1.44
   Nicotinamide adenine dinucleotide phosphate + 6-Phospho-D-gluconate → D-Ribulose 5-phosphate + Nicotinamide adenine dinucleotide phosphate - reduced + CO2  (cytosol)
   Genes: lp_1541 or lp_1251

17. Ribulose 5-phosphate 3-epimerase, EC 5.1.3.1
   D-Ribulose 5-phosphate ⇌ D-Xylulose 5-phosphate  (cytosol)
   Genes: unknown gene or lp_1621

18. Transketolase, EC 2.2.1.1
   Alpha-D-Ribose 5-phosphate + D-Xylulose 5-phosphate ⇌ Sedoheptulose 7-phosphate + Glyceraldehyde 3-phosphate  (cytosol)
   Genes: lp_1083

19. Transketolase, EC 2.2.1.1
   D-Erythrose 4-phosphate + D-Xylulose 5-phosphate ⇌ Glyceraldehyde 3-phosphate + D-Fructose 6-phosphate  (cytosol)
   Genes: lp_1083

20. Glutamine-fructose-6-phosphate transaminase, EC 2.6.1.16
   D-Fructose 6-phosphate + L-Glutamine → D-Glucosamine 6-phosphate + L-Glutamate  (cytosol)
   Genes: lp_0822

21. Glucosamine-6-phosphate deaminase, EC 3.5.99.6
   D-Glucosamine 6-phosphate + H2O → D-Fructose 6-phosphate + Ammonium  (cytosol)
   Genes: lp_0226

22. Mannose-6-phosphate isomerase, EC 5.3.1.8
   D-Mannose 6-phosphate ⇌ D-Fructose 6-phosphate  (cytosol)
   Genes: lp_2384

23. Phosphoglucosamine mutase, EC 5.4.2.10
   D-Glucosamine 1-phosphate ⇌ D-Glucosamine 6-phosphate  (cytosol)
   Genes: lp_0820

24. Tryptophan transaminase, EC 2.6.1.27
   L-Tryptophan + 2-Oxoglutarate ⇌ L-Glutamate + Indolepyruvate  (cytosol)
   Genes: lp_1280

25. Ornithine transacetylase, EC 2.3.1.35
   N2-Acetyl-L-ornithine + L-Glutamate ⇌ L Ornithine + N-Acetyl-L-glutamate  (cytosol)
   Genes: lp_0529

26. Acetylglutamate kinase, EC 2.7.2.8
   ATP + N-Acetyl-L-glutamate → ADP + N-Acetyl-L-glutamyl 5-phosphate  (cytosol)
   Genes: lp_0530

27. Arginineornithine antiporter
   L-Arginine [extracellular space] + L Ornithine [cytosol] ⇌ L-Arginine [cytosol] + L Ornithine [extracellular space]
   Genes: unknown gene or lp_0888

28. Argininosuccinate lyase, EC 4.3.2.1
   N(omega)-(L-Arginino)succinate ⇌ L-Arginine + Fumarate  (cytosol)
   Genes: lp_0776

29. Succinate dehydrogenase, EC 1.3.5.1
   Flavin adenine dinucleotide oxidized + Succinate ⇌ Flavin adenine dinucleotide reduced + Fumarate  (cytosol)
   Genes: lp_1424

30. Fumarate reductase NADH
   Nicotinamide adenine dinucleotide - reduced + H+ + Fumarate ⇌ Nicotinamide adenine dinucleotide + Succinate  (cytosol)
   Genes: lp_1113

31. O-Phospho-4-hydroxy-L-threonine:2-oxoglutarate aminotransferase, EC 2.6.1.52
   2-Oxo-3-hydroxy-4-phosphobutanoate + L-Glutamate ⇌ 2-Oxoglutarate + O-Phospho-4-hydroxy-L-threonine  (cytosol)
   Genes: lp_0204

32. Glutamine synthetase, EC 6.3.1.2
   ATP + Ammonium + L-Glutamate → ADP + Phosphate + L-Glutamine + H+  (cytosol)
   Genes: lp_1581

33. CTP synthase (glutamine), EC 6.3.4.2
   H2O + UTP + ATP + L-Glutamine → CTP + Phosphate + ADP + L-Glutamate + 2 H+  (cytosol)
   Genes: lp_0481

34. Glutamate racemase, EC 5.1.1.3
   D-Glutamate ⇌ L-Glutamate  (cytosol)
   Genes: lp_2268

35. Histidinol phosphate transaminase, EC 2.6.1.9
   3-(Imidazol-4-yl)-2-oxopropyl phosphate + L-Glutamate → 2-Oxoglutarate + H+ + L-Histidinol phosphate  (cytosol)
   Genes: lp_2551

36. Glutamyl tRNAgln synthetase
   TRNA(Gln) + ATP + L-Glutamate → Glutamine tRNA charged with glutamate + AMP + Diphosphate + H+  (cytosol)
   Genes: lp_0609

37. Glutaminyl tRNA synthetase
   Glutamine tRNA charged with glutamate + ATP + Ammonium → AMP + Diphosphate + L-Glutaminyl-tRNA(Gln) + H+  (cytosol)
   Genes: lp_1148 and lp_1149 and lp_1147

38. Glutamyl tRNA synthetase
   ATP + TRNA (Glu) + L-Glutamate → L-Glutamyl-tRNA(Glu) + Diphosphate + AMP + H+  (cytosol)
   Genes: lp_0609

39. Carbamoyl-phosphate synthase (glutamine-hydrolysing), EC 6.3.5.5
   Bicarbonate + H2O + 2 ATP + L-Glutamine → Phosphate + 2 ADP + Carbamoyl phosphate + L-Glutamate + 2 H+  (cytosol)
   Genes: lp_2701 and lp_2700

40. Aspartate carbamoyltransferase, EC 2.1.3.2
   Carbamoyl phosphate + L-Aspartate → N-Carbamoyl-L-aspartate + H+ + Phosphate  (cytosol)
   Genes: lp_2703

41. Dihydroorotase, EC 3.5.2.3
   H2O + (S)-Dihydroorotate ⇌ N-Carbamoyl-L-aspartate + H+  (cytosol)
   Genes: lp_2702

42. Asparagine synthase (glutamine-hydrolysing), EC 6.3.5.4
   H2O + L-Aspartate + ATP + L-Glutamine → Diphosphate + L-Asparagine + AMP + L-Glutamate + H+  (cytosol)
   Genes: unknown gene or lp_0980

43. L-asparaginase, EC 3.5.1.1, 3.5.1.38, 3.5.5.4
   L-Asparagine + H2O → L-Aspartate + Ammonium  (cytosol)
   Genes: lp_2738

44. Adenylosuccinate synthase, EC 6.3.4.4
   L-Aspartate + GTP + IMP → GDP + Phosphate + N6-(1,2-Dicarboxyethyl)-AMP + 2 H+  (cytosol)
   Genes: lp_3270

45. Adenylsuccinate lyase, EC 4.3.2.2
   N6-(1,2-Dicarboxyethyl)-AMP → AMP + Fumarate  (cytosol)
   Genes: lp_3269

46. Aspartate racemase, EC 5.1.1.13
   D-Aspartate ⇌ L-Aspartate  (cytosol)
   Genes: lp_1523

47. Argininosuccinate synthase, EC 6.3.4.5
   L-Aspartate + ATP + L-Citrulline → AMP + Diphosphate + N(omega)-(L-Arginino)succinate + H+  (cytosol)
   Genes: lp_0775

48. Aspartate kinase, EC 2.7.2.4
   ATP + L-Aspartate ⇌ ADP + 4-Phospho-L-aspartate  (cytosol)
   Genes: lp_2308

49. Asparaginyl tRNA synthetase, EC 6.1.1.22
   TRNA Asn C10H17O10PR2 + ATP + L-Asparagine → AMP + L-Asparaginyl-tRNA(Asn) + Diphosphate + H+  (cytosol)
   Genes: lp_1740

50. GMP synthase, EC 6.3.5.2
   Xanthosine 5'-phosphate + H2O + ATP + L-Glutamine → Diphosphate + GMP + AMP + L-Glutamate + 2 H+  (cytosol)
   Genes: lp_0914

51. Guanylate kinase (GMP:ATP), EC 2.7.4.8
   ATP + GMP ⇌ ADP + GDP  (cytosol)
   Genes: lp_1612

52. Guanylate kinase  GMPdATP, EC 2.7.4.8
   DATP + GMP ⇌ GDP + DADP  (cytosol)
   Genes: lp_1612

53. Deoxyadenylate kinase, EC 2.7.4.11, 2.7.4.13, 2.7.4.3
   ATP + DAMP ⇌ ADP + DADP  (cytosol)
   Genes: lp_1058

54. GMP reductase, EC 1.7.1.7
   2 H+ + Nicotinamide adenine dinucleotide phosphate - reduced + GMP → IMP + Ammonium + Nicotinamide adenine dinucleotide phosphate  (cytosol)
   Genes: lp_3271

55. IMP dehydrogenase, EC 1.1.1.205
   Nicotinamide adenine dinucleotide + IMP + H2O → Nicotinamide adenine dinucleotide - reduced + Xanthosine 5'-phosphate + H+  (cytosol)
   Genes: lp_3194

56. Imidazole glycerol 3 phosphate synthase, EC 2.4.2.-, 4.1.3.-, 4.3.2.
   L-Glutamine + 5-[(5-phospho-1-deoxyribulos-1-ylamino)methylideneamino]-1-(5-phosphoribosyl)imidazole-4-carboxamide → 5-Amino-1-(5-Phospho-D-ribosyl)imidazole-4-carboxamide + D-erythro-1-(Imidazol-4-yl)glycerol 3-phosphate + L-Glutamate + 2 H+  (cytosol)
   Genes: lp_2554 and lp_2557

57. Phosphoribosylformylglycinamidine synthase, EC 6.3.5.3
   H2O + N2-Formyl-N1-(5-phospho-D-ribosyl)glycinamide + ATP + L-Glutamine → Phosphate + ADP + 2-(Formamido)-N1-(5-phospho-D-ribosyl)acetamidine + L-Glutamate + 2 H+  (cytosol)
   Genes: lp_2726 and lp_2725 and lp_2724

58. Glutamine phosphoribosyldiphosphate amidotransferase, EC 2.4.2.14
   5-Phospho-alpha-D-ribose 1-diphosphate + L-Glutamine + H2O → Diphosphate + L-Glutamate + 5-Phospho-beta-D-ribosylamine  (cytosol)
   Genes: lp_2723

59. Phosphoribosylglycinamide synthase, EC 6.3.4.13
   ATP + Glycine + 5-Phospho-beta-D-ribosylamine → ADP + Phosphate + H+ + N1-(5-Phospho-D-ribosyl)glycinamide  (cytosol)
   Genes: lp_2719

60. Aromatic amino acid aminotransferase tryptophan
   L-Tryptophan + 4-Methyl-2-oxopentanoate ⇌ Indolepyruvate + L-Leucine  (cytosol)
   Genes: lp_1280

61. Aromatic amino acid aminotransferase tryptophan
   L-Tryptophan + (S)-3-Methyl-2-oxopentanoate ⇌ Indolepyruvate + L-Isoleucine  (cytosol)
   Genes: lp_1280

62. Isoleucyl tRNA synthetase
   L-Isoleucine + TRNA(Ile) + ATP → AMP + L-Isoleucyl-tRNA(Ile) + Diphosphate + H+  (cytosol)
   Genes: lp_2187

63. Aromatic amino acid aminotransferase tyrosine
   L-Tyrosine + (S)-3-Methyl-2-oxopentanoate ⇌ 3-(4-Hydroxyphenyl)pyruvate + L-Isoleucine  (cytosol)
   Genes: lp_1280

64. Aromatic amino acid aminotransferase tyrosine
   L-Tyrosine + Indolepyruvate ⇌ L-Tryptophan + 3-(4-Hydroxyphenyl)pyruvate  (cytosol)
   Genes: lp_1280

65. Aromatic amino acid aminotransferase tyrosine
   Phenylpyruvate + L-Tyrosine ⇌ 3-(4-Hydroxyphenyl)pyruvate + L-Phenylalanine  (cytosol)
   Genes: lp_1280

66. Aromatic amino acid aminotransferase tyrosine
   4-Methyl-2-oxopentanoate + L-Tyrosine ⇌ 3-(4-Hydroxyphenyl)pyruvate + L-Leucine  (cytosol)
   Genes: lp_1280

67. Aromatic amino acid aminotransferase phenylalanine
   4-Methyl-2-oxopentanoate + L-Phenylalanine ⇌ L-Leucine + Phenylpyruvate  (cytosol)
   Genes: lp_1280

68. Aromatic amino acid aminotransferase phenylalanine
   L-Phenylalanine + Indolepyruvate ⇌ L-Tryptophan + Phenylpyruvate  (cytosol)
   Genes: lp_1280

69. Aromatic amino acid aminotransferase phenylalanine
   L-Phenylalanine + (S)-3-Methyl-2-oxopentanoate ⇌ Phenylpyruvate + L-Isoleucine  (cytosol)
   Genes: lp_1280

70. Phenylalanyl tRNA synthetase
   L-Phenylalanine + ATP + TRNA(Phe) → AMP + Diphosphate + L-Phenylalanyl-tRNA(Phe) + H+  (cytosol)
   Genes: lp_1559 and lp_1558

71. 3,4-Dihydroxy-2-butanone-4-phosphate synthase, EC 4.1.99.12
   D-Ribulose 5-phosphate → 3,4-dihydroxy-2-butanone 4-phosphate + Formate + H+  (cytosol)
   Genes: lp_1437

72. Riboflavin synthase, EC 2.5.1.78, 2.5.1.9
   3,4-dihydroxy-2-butanone 4-phosphate + 4-(1-D-Ribitylamino)-5-aminouracil → 6,7-Dimethyl-8-(1-D-ribityl)lumazine + 2 H2O + Phosphate  (cytosol)
   Genes: lp_1436

73. Riboflavin synthase, EC 2.5.1.9
   2 6,7-Dimethyl-8-(1-D-ribityl)lumazine → 4-(1-D-Ribitylamino)-5-aminouracil + Riboflavin  (cytosol)
   Genes: lp_1438

74. Flavin reductase, EC 1.5.1.30, 1.5.1.41
   Riboflavin + H+ + Nicotinamide adenine dinucleotide phosphate - reduced → Nicotinamide adenine dinucleotide phosphate + Reduced riboflavin  (cytosol)
   Genes: lp_0829

75. Riboflavin kinase, EC 2.7.1.26
   ATP + Riboflavin → ADP + H+ + FMN  (cytosol)
   Genes: lp_2031

76. FMN adenylyltransferase, EC 2.7.7.2
   ATP + H+ + FMN → Flavin adenine dinucleotide oxidized + Diphosphate  (cytosol)
   Genes: lp_2031

77. Acetolactate synthase, EC 2.2.1.6
   2 Pyruvate + H+ → (S)-2-Acetolactate + CO2  (cytosol)
   Genes: unknown gene or lp_1005

78. 1 4 dihydroxy 2 naphthoate octaprenyltransferase
   1,4-Dihydroxy-2-naphthoate + All-trans-Octaprenyl diphosphate + Nicotinamide adenine dinucleotide → Diphosphate + 2-Demethylmenaquinone 8 + Nicotinamide adenine dinucleotide - reduced + CO2  (cytosol)
   Genes: lp_1135

79. Trehalose-6-phosphate hydrolase, EC 3.2.1.122, 3.2.1.93
   Alpha,alpha'-Trehalose 6-phosphate + H2O → D-Glucose 6-phosphate + D-Glucose  (cytosol)
   Genes: lp_3641

80. GTP diphosphokinase, EC 2.7.6.5
   ATP + GTP → AMP + Guanosine 3'-diphosphate 5'-triphosphate + H+  (cytosol)
   Genes: lp_1987 or unknown gene

81. ATP synthase three protons for one ATP
   Phosphate [cytosol] + ADP [cytosol] + 3 H+ [extracellular space] ⇌ ATP [cytosol] + H2O [cytosol] + 2 H+ [cytosol]
   Genes: lp_2367 and lp_2366 and lp_2365 and lp_2363 and unknown gene and lp_2369 and lp_2368 and lp_2370

82. Cytidylate kinase (CMP), EC 2.7.4.14, 2.7.4.25
   ATP + CMP ⇌ ADP + CDP  (cytosol)
   Genes: lp_1883

83. Aryl alcohol dehydrogenase
   Nicotinamide adenine dinucleotide - reduced + H+ + Phenylacetaldehyde ⇌ Nicotinamide adenine dinucleotide + Phenylethyl alcohol  (cytosol)
   Genes: lp_3054

84. NADH oxidase, EC 1.6.3.1, 1.6.3.3
   O2 + Nicotinamide adenine dinucleotide - reduced + H+ → Nicotinamide adenine dinucleotide + Hydrogen peroxide  (cytosol)
   Genes: lp_3449 or lp_1925

85. Aldose 1 epimerase
   D-Galactose ⇌ Alpha D galactose  (cytosol)
   Genes: lp_0826

86. Galactokinase
   Alpha D galactose + ATP → ADP + Alpha-D-Galactose 1-phosphate + H+  (cytosol)
   Genes: lp_3482

87. Galactose 1 phosphate uridylyltransferase, EC 2.7.7.10, 2.7.7.64
   Alpha-D-Galactose 1-phosphate + UTP + H+ ⇌ UDPgalactose + Diphosphate  (cytosol)
   Genes: lp_3480

88. Diaminopimelate decarboxylase, EC 4.1.1.20
   Meso-2,6-Diaminoheptanedioate + H+ → L-Lysine + CO2  (cytosol)
   Genes: lp_1713

89. Lysyl tRNA synthetase
   ATP + L-Lysine + TRNA(Lys) → L-Lysine-tRNA (Lys) + Diphosphate + AMP + H+  (cytosol)
   Genes: lp_0550

90. L-methionine transport via ABC system
   L-Methionine [extracellular space] + ATP [cytosol] + H2O [cytosol] → L-Methionine [cytosol] + ADP [cytosol] + Phosphate [cytosol] + H+ [cytosol]
   Genes: (lp_1744 and unknown gene and lp_1745) or (lp_1744 and unknown gene and lp_1745) or (lp_1744 and unknown gene and lp_1745) or (lp_1744 and lp_1746 and lp_1745)

91. Methionyl tRNA synthetase
   L-Methionine + ATP + TRNA(Met) → AMP + Diphosphate + L-Methionyl-tRNA (Met) + H+  (cytosol)
   Genes: lp_0454

92. 4 amino 5 hydroxymethyl 2 methylpyrimidine synthetase
   5-amino-1-(5-phospho-D-ribosyl)imidazole + H2O → 4-Amino-5-hydroxymethyl-2-methylpyrimidine + Phosphate + Glycolaldehyde + 0.5 O2  (cytosol)
   Genes: lp_1072 or lp_2936

93. Phosphoribosylaminoimidazole carboxylase, EC 4.1.1.21
   5-amino-1-(5-phospho-D-ribosyl)imidazole + CO2 → 5-amino-1-(5-phospho-D-ribosyl)imidazole-4-carboxylate + H+  (cytosol)
   Genes: lp_2729 and lp_2728

94. Acetate kinase, EC 2.7.2.1, 2.7.2.15
   ATP + Acetate ⇌ ADP + Acetyl phosphate  (cytosol)
   Genes: unknown gene or lp_2242

95. Diacylglycerol kinase Lactis specific
   ATP + 0.01 1 2 diacylglycerol lactis specific → ADP + 0.01 Phosphatidic acid Lactis specific + H+  (cytosol)
   Genes: lp_1968

96. Formylmethionine deformylase, EC 3.5.1.31
   N Formyl L methionine + H2O → Formate + L-Methionine  (cytosol)
   Genes: lp_2155

97. 3-phosphoshikimate 1-carboxyvinyltransferase, EC 2.5.1.19
   Phosphoenolpyruvate + Shikimate 5-phosphate ⇌ 5-O-(1-Carboxyvinyl)-3-phosphoshikimate + Phosphate  (cytosol)
   Genes: lp_2035

98. Cyclopropane fatty acid synthase n180
   Cis Octadec 2 enoyl acyl carrier protein + S-Adenosyl-L-methionine → Cyclopropanoyl octadecanoyl acyl carrier protein + S-Adenosyl-L-homocysteine + H+  (cytosol)
   Genes: lp_1696

99. 1 Acyl glycerol 3 phosphate acyltransferase lactis specific specific
   0.09 Tetradecanoyl acyl carrier protein + 0.44 Cis Octadec 2 enoyl acyl carrier protein + 0.005 Cis Tetradec 2 enoyl acyl carrier protein + 0.01 1 Acyl sn glycerol 3 phosphate lactis specific + 0.295 Hexadecanoyl acyl carrier protein + 0.13 Cyclopropanoyl octadecanoyl acyl carrier protein + 0.03 Cis Hexadec 2 enoyl acyl carrier protein + 0.01 Octadecanoyl acyl carrier protein → Acyl carrier protein + 0.01 Phosphatidic acid Lactis specific  (cytosol)
   Genes: lp_2060

100. Acetyl-CoA ACP transacylase, EC 2.3.1.-, 2.3.1.179, 2.3.1.180
   Acetyl-CoA + Acyl carrier protein ⇌ Acetyl-ACP + Coenzyme A  (cytosol)
   Genes: lp_0588

101. Malonyl CoAacyl carrier protein S malonyltransferase, EC 2.3.1.-, 2.3.1.0, 2.3.1.39
   Acyl carrier protein + Malonyl CoA → Malonyl acyl carrier protein + Coenzyme A  (cytosol)
   Genes: lp_1673

102. Tetradecanoyl acyl carrier proteinmalonyl acyl carrier protein C acyltransferase, EC 2.3.1.86
   Tetradecanoyl acyl carrier protein + Malonyl acyl carrier protein + H+ → 3 Oxohexadecanoyl acp + Acyl carrier protein + CO2  (cytosol)
   Genes: lp_1675

103. 3R 3 Hydroxypalmitoyl acyl carrier proteinNADP oxidoreductase, EC 1.1.1.100, 2.3.1.-, 2.3.1.85
   H+ + Nicotinamide adenine dinucleotide phosphate - reduced + 3 Oxohexadecanoyl acp → 3R 3 Hydroxypalmitoyl acyl carrier protein + Nicotinamide adenine dinucleotide phosphate  (cytosol)
   Genes: lp_1674

104. 3R 3 Hydroxypalmitoyl acyl carrier protein hydro lyase, EC 2.3.1.-, 2.3.1.85, 2.3.1.86
   3R 3 Hydroxypalmitoyl acyl carrier protein → Trans Hexadec 2 enoyl acyl carrier protein + H2O  (cytosol)
   Genes: lp_1670 or unknown gene

105. Hexadecanoyl acyl carrier proteinmalonyl CoA C acyltransferase, EC 1.3.1.9
   Nicotinamide adenine dinucleotide - reduced + H+ + Trans Hexadec 2 enoyl acyl carrier protein → Nicotinamide adenine dinucleotide + Hexadecanoyl acyl carrier protein  (cytosol)
   Genes: lp_1681

106. Hexadecanoyl acyl carrier proteinmalonyl acyl carrier protein C acyltransferase, EC 2.3.1.41
   Malonyl acyl carrier protein + Hexadecanoyl acyl carrier protein + H+ → Acyl carrier protein + 3 Oxooctadecanoyl acp + CO2  (cytosol)
   Genes: lp_1675

107. 3R 3 Hydroxyoctadecanoyl acyl carrier proteinNADP oxidoreductase, EC 1.1.1.100
   3 Oxooctadecanoyl acp + H+ + Nicotinamide adenine dinucleotide phosphate - reduced → Nicotinamide adenine dinucleotide phosphate + 3R 3 Hydroxyoctadecanoyl acyl carrier protein  (cytosol)
   Genes: lp_1674

108. 3R 3 Hydroxyoctadecanoyl acyl carrier protein hydro lyase, EC 2.3.1.-, 4.2.1.-, 4.2.1.61
   3R 3 Hydroxyoctadecanoyl acyl carrier protein → Trans Octadec 2 enoyl acyl carrier protein + H2O  (cytosol)
   Genes: lp_1670 or unknown gene

109. Octadecanoyl acyl carrier proteinmalonyl CoA C acyltransferase, EC 1.3.1.9
   Trans Octadec 2 enoyl acyl carrier protein + Nicotinamide adenine dinucleotide - reduced + H+ → Nicotinamide adenine dinucleotide + Octadecanoyl acyl carrier protein  (cytosol)
   Genes: lp_1681

110. Octanoyl acyl carrier proteinmalonyl acyl carrier protein C acyltransferase decarboxylating, EC 2.3.1.86
   Malonyl acyl carrier protein + Octanoyl acyl carrier protein + H+ → Acyl carrier protein + 3 Oxodecanoyl acyl carrier protein + CO2  (cytosol)
   Genes: lp_1675

111. 3R 3 Hydroxydecanoyl acyl carrier proteinNADP oxidoreductase, EC 1.1.1.100, 2.3.1.-, 2.3.1.85
   3 Oxodecanoyl acyl carrier protein + H+ + Nicotinamide adenine dinucleotide phosphate - reduced → 3R 3 Hydroxydecanoyl acyl carrier protein + Nicotinamide adenine dinucleotide phosphate  (cytosol)
   Genes: lp_1674

112. 3R 3 Hydroxybutanoyl acyl carrier protein hydro lyase, EC 2.3.1.-, 2.3.1.85, 2.3.1.86
   3R 3 Hydroxydecanoyl acyl carrier protein → Trans Dec 2 enoyl acyl carrier protein + H2O  (cytosol)
   Genes: lp_1670 or unknown gene

113. Decanoyl acyl carrier proteinmalonyl CoA C acyltransferase, EC 2.3.1.-
   Trans Dec 2 enoyl acyl carrier protein + Nicotinamide adenine dinucleotide - reduced + H+ → Nicotinamide adenine dinucleotide + Decanoyl acyl carrier protein  (cytosol)
   Genes: lp_1681

114. Decanoyl acyl carrier proteinmalonyl acyl carrier protein C acyltransferase, EC 2.3.1.86
   Malonyl acyl carrier protein + Decanoyl acyl carrier protein + H+ → 3 Oxododecanoyl acyl carrier protein + Acyl carrier protein + CO2  (cytosol)
   Genes: lp_1675

115. 3R 3 Hydroxydodecanoyl acyl carrier proteinNADP oxidoreductase, EC 1.1.1.100, 2.3.1.-, 2.3.1.85
   H+ + Nicotinamide adenine dinucleotide phosphate - reduced + 3 Oxododecanoyl acyl carrier protein → 3 Hydroxydodecanoyl acyl carrier protein + Nicotinamide adenine dinucleotide phosphate  (cytosol)
   Genes: lp_1674

116. 3R 3 Hydroxybutanoyl acyl carrier protein hydro lyase, EC 2.3.1.-, 2.3.1.85, 2.3.1.86
   3 Hydroxydodecanoyl acyl carrier protein → H2O + Trans Dodec 2 enoyl acyl carrier protein  (cytosol)
   Genes: lp_1670 or unknown gene

117. Dodecanoyl acyl carrier protein malonyl CoA C acyltransferase, EC 2.3.1.-
   Nicotinamide adenine dinucleotide - reduced + H+ + Trans Dodec 2 enoyl acyl carrier protein → Nicotinamide adenine dinucleotide + Dodecanoyl acyl carrier protein  (cytosol)
   Genes: lp_1681

118. Dodecanoyl acyl carrier proteinmalonyl acyl carrier protein C acyltransferase, EC 2.3.1.86
   Malonyl acyl carrier protein + Dodecanoyl acyl carrier protein + H+ → 3 Oxotetradecanoyl acyl carrier protein + Acyl carrier protein + CO2  (cytosol)
   Genes: lp_1675

119. 3R 3 Hydroxytetradecanoyl acyl carrier proteinNADP oxidoreductase, EC 1.1.1.100, 2.3.1.-, 2.3.1.85
   3 Oxotetradecanoyl acyl carrier protein + H+ + Nicotinamide adenine dinucleotide phosphate - reduced → 3R 3 Hydroxytetradecanoyl acyl carrier protein + Nicotinamide adenine dinucleotide phosphate  (cytosol)
   Genes: lp_1674

120. 3R 3 Hydroxypalmitoyl acyl carrier protein hydro lyase, EC 2.3.1.-, 2.3.1.85, 2.3.1.86
   3R 3 Hydroxytetradecanoyl acyl carrier protein → H2O + Trans Tetradec 2 enoyl acyl carrier protein  (cytosol)
   Genes: lp_1670 or unknown gene

121. Tetradecanoyl acyl carrier proteinmalonyl CoA C acyltransferase, EC 2.3.1.-
   Nicotinamide adenine dinucleotide - reduced + H+ + Trans Tetradec 2 enoyl acyl carrier protein → Nicotinamide adenine dinucleotide + Tetradecanoyl acyl carrier protein  (cytosol)
   Genes: lp_1681

122. Butyryl acyl carrier proteinmalonyl acyl carrier proteinC acyltransferase decarboxylating, EC 2.3.1.86
   Butyryl acyl carrier protein + Malonyl acyl carrier protein + H+ → 3 Oxohexanoyl acyl carrier protein + Acyl carrier protein + CO2  (cytosol)
   Genes: lp_1675

123. 3R 3 Hydroxyhexanoyl acyl carrier proteinNADP oxidoreductase, EC 1.1.1.100, 2.3.1.-, 2.3.1.85
   H+ + Nicotinamide adenine dinucleotide phosphate - reduced + 3 Oxohexanoyl acyl carrier protein → Nicotinamide adenine dinucleotide phosphate + 3 Hydroxyhexanoyl acp  (cytosol)
   Genes: lp_1674

124. 3R 3 Hydroxybutanoyl acyl carrier protein hydro lyase, EC 2.3.1.-, 2.3.1.85, 2.3.1.86
   3 Hydroxyhexanoyl acp → Trans Hex 2 enoyl acp + H2O  (cytosol)
   Genes: lp_1670 or unknown gene

125. Hexanoyl acyl carrier proteinmalonyl CoA C acyltransferase, EC 2.3.1.-
   Trans Hex 2 enoyl acp + Nicotinamide adenine dinucleotide - reduced + H+ → Nicotinamide adenine dinucleotide + Hexanoyl acyl carrier protein  (cytosol)
   Genes: lp_1681

126. Hexanoyl acyl carrier proteinmalonyl acyl carrier protein C acyltransferase, EC 2.3.1.86
   Malonyl acyl carrier protein + H+ + Hexanoyl acyl carrier protein → Acyl carrier protein + 3 Oxooctanoyl acyl carrier protein + CO2  (cytosol)
   Genes: lp_1675

Subsystem: Exchange